Folate metabolism in Enterococcus mundtii ATCC 882
Subsystem of AGORA2 Enterococcus mundtii ATCC 882, a genome-scale metabolic model of Enterococcus mundtii ATCC 882, version 2.01. It holds 10 reactions and 7 genes.

reaction | equation | compartment | EC | gene rule | PMID
DHFS: dihydrofolate synthase | ATP + Dihydropteroate + L-glutamate => ADP + 7,8-Dihydrofolate + H+ + phosphate | cytosol | 6.3.2.12 | UAC_RS11370 and UAC_RS11370 | -
DHFOR2: dihydrofolate reductase | 7,8-Dihydrofolate + NADP+ <=> Folate + NADPH | cytosol | 1.5.1.3 | UAC_RS09655 or UAC_RS06590 or UAC_RS05975 | -
DHFR: Dihydrofolate Reductase | 7,8-Dihydrofolate + H+ + NADPH <=> NADP+ + 5,6,7,8-Tetrahydrofolate | cytosol | 1.5.1.3 | UAC_RS05975 or UAC_RS06590 or UAC_RS09655 | -
FPGS_tm: TetrahydrofolateL-glutamate gamma-ligase (ADP-forming) | ATP + L-glutamate + 5,6,7,8-Tetrahydrofolate => ADP + H+ + phosphate + Tetrahydrofolyl-[Glu](2) | cytosol | 6.3.2.17 | UAC_RS11370 and UAC_RS11370 | -
FTHFL: Formate-Tetrahydrofolate Ligase | ATP + Formate + 5,6,7,8-Tetrahydrofolate => 10-Formyltetrahydrofolate + ADP + phosphate | cytosol | 6.3.2.17 | UAC_RS08545 | -
FPGS7: Folylpolyglutamate Synthetase (10Fthf) | 10-Formyltetrahydrofolate + ATP + 4 L-glutamate => 10-formyltetrahydrofolate-[Glu](5) + ADP + 3 H2O + H+ + phosphate | cytosol | 6.3.2.17 | UAC_RS11370 and UAC_RS11370 | -
MTHFC: Methenyltetrahydrofolate Cyclohydrolase | H2O + 5,10-Methenyltetrahydrofolate <=> 10-Formyltetrahydrofolate + H+ | cytosol | 3.5.4.9 | UAC_RS08545 or (UAC_RS10980 and UAC_RS10980) | -
FTHFCL: 5-Formethyltetrahydrofolate Cyclo-Ligase | 5-formyltetrahydrofolate(2-) + ATP => ADP + 5,10-Methenyltetrahydrofolate + phosphate | cytosol | 6.3.3.2 | UAC_RS06660 | -
MTHFD: Methylenetetrahydrofolate Dehydrogenase (NADP) | 5,10-Methylenetetrahydrofolate + NADP+ <=> 5,10-Methenyltetrahydrofolate + NADPH | cytosol | 1.5.1.5 | UAC_RS10980 and UAC_RS10980 | -
r0792: 5-Methyltetrahydrofolate:NAD+ Oxidoreductase / Ec:1.5.1.20 | 5-Methyltetrahydrofolate + NAD+ <=> 2 H+ + 5,10-Methylenetetrahydrofolate + NADH | cytosol | 1.5.1.20 | - | -

Genes: UAC_RS09655, UAC_RS06590, UAC_RS05975, UAC_RS11370, UAC_RS06660, UAC_RS08545, UAC_RS10980